iSynCJ816 (hongzhonglu/AlphaGEM): Purine and Pyrimidine Biosynthesis
Organism: an organism or community that the file does not name
41 reactions and 41 genes.
The model file names no subsystems; reactions are grouped by the subsystem or pathway that their identifiers have in BiGG, VMH, KEGG or MetaCyc, so a group may be only a fragment of its pathway.

1. Orotate phosphoribosyltransferase (rhea_10380_c), EC 2.4.2.10
   Orotidine 5'-phosphate + Diphosphate <=> Orotate C5H3N2O4 + 5-Phospho-alpha-D-ribose 1-diphosphate  (cytosol)
   Genes: SGL_RS12840

2. Glutamine phosphoribosyldiphosphate amidotransferase (rhea_14905_c), EC 2.4.2.14
   L-Glutamine + H2O + 5-Phospho-alpha-D-ribose 1-diphosphate => L-Glutamate + Diphosphate + 5-Phospho-beta-D-ribosylamine  (cytosol)
   Genes: SGL_RS13120

3. GMP synthase (GMPS2), EC 6.3.5.2
   ATP + L-Glutamine + H2O + Xanthosine 5'-phosphate <=> AMP C10H12N5O7P + L-Glutamate + GMP C10H12N5O8P + 2 H+ + Diphosphate  (cytosol)
   Genes: SYNPCC7942_RS00960

4. Phosphoribosylglycinamide synthase (rhea_17453_c), EC 6.3.4.13
   ATP C10H12N5O13P3 + Glycine + 5-Phospho-beta-D-ribosylamine => ADP C10H12N5O10P2 + N1-(5-Phospho-D-ribosyl)glycinamide + H+ + Phosphate  (cytosol)
   Genes: purD

5. Phosphoribosylglycinamide formyltransferase (rhea_15053_c), EC 2.1.2.2
   10-Formyltetrahydrofolate + N1-(5-Phospho-D-ribosyl)glycinamide <=> N2-Formyl-N1-(5-phospho-D-ribosyl)glycinamide + H+ + 5,6,7,8-Tetrahydrofolate  (cytosol)
   Genes: SGL_RS14055

6. Phosphoribosylformylglycinamidine synthase (PRFGS), EC 6.3.5.3
   ATP C10H12N5O13P3 + N2-Formyl-N1-(5-phospho-D-ribosyl)glycinamide + L-Glutamine + H2O => ADP C10H12N5O10P2 + 2-(Formamido)-N1-(5-phospho-D-ribosyl)acetamidine + L-Glutamate + H+ + Phosphate  (cytosol)
   Genes: purL and purS and purQ

7. Phosphoribosylaminoimidazole synthase (PRAIS), EC 6.3.3.1
   ATP C10H12N5O13P3 + 2-(Formamido)-N1-(5-phospho-D-ribosyl)acetamidine => ADP C10H12N5O10P2 + 5-amino-1-(5-phospho-D-ribosyl)imidazole + 2 H+ + Phosphate  (cytosol)
   Genes: SGL_RS15145

8. Phosphoribosylaminoimidazole carboxylase (AIRC2), EC 6.3.4.18
   Bicarbonate + 5-amino-1-(5-phospho-D-ribosyl)imidazole + ATP => 5-phosphoribosyl-5-carboxyaminoimidazole + ADP C10H12N5O10P2 + H+ + Phosphate  (cytosol)
   Genes: SYNPCC7942_RS07305

9. Phosphoribosylaminoimidazole carboxylase (mutase rxn) (AIRC3), EC 5.4.99.18
   5-amino-1-(5-phospho-D-ribosyl)imidazole-4-carboxylate <=> 5-phosphoribosyl-5-carboxyaminoimidazole  (cytosol)
   Genes: SYNPCC7942_RS02255

10. Phosphoribosylaminoimidazolecarboxamide formyltransferase (rhea_22192_c), EC 2.1.2.3
   10-Formyltetrahydrofolate + 5-Amino-1-(5-Phospho-D-ribosyl)imidazole-4-carboxamide <=> 5-Formamido-1-(5-phospho-D-ribosyl)imidazole-4-carboxamide + 5,6,7,8-Tetrahydrofolate  (cytosol)
   Genes: purH

11. IMP cyclohydrolase (rhea_18445_c), EC 2.1.2.3, 3.5.4.10
   H2O + IMP C10H11N4O8P <=> 5-Formamido-1-(5-phospho-D-ribosyl)imidazole-4-carboxamide  (cytosol)
   Genes: purH

12. IMP cyclohydrolase (IMPC), EC 2.1.2.3, 3.5.4.10
   H2O + IMP C10H11N4O8P <=> 5-Formamido-1-(5-phospho-D-ribosyl)imidazole-4-carboxamide  (cytosol)
   Genes: SYNPCC7942_RS02020

13. GAR transformylase-T (rhea_24829_c), EC 2.1.2.-
   ATP C10H12N5O13P3 + Formate + N1-(5-Phospho-D-ribosyl)glycinamide => ADP C10H12N5O10P2 + N2-Formyl-N1-(5-phospho-D-ribosyl)glycinamide + H+ + Phosphate  (cytosol)
   Genes: purT

14. Phosphoribosylglycinamide formyltransferase (GARFT), EC 2.1.2.2
   10-Formyltetrahydrofolate + N1-(5-Phospho-D-ribosyl)glycinamide => N2-Formyl-N1-(5-phospho-D-ribosyl)glycinamide + H+ + 5,6,7,8-Tetrahydrofolate  (cytosol)
   Genes: SYNPCC7942_RS04925

15. GAR transformylase-T (GART), EC 2.1.2.-
   ATP + Formate + N1-(5-Phospho-D-ribosyl)glycinamide => ADP C10H12N5O10P2 + N2-Formyl-N1-(5-phospho-D-ribosyl)glycinamide + H+ + Phosphate  (cytosol)
   Genes: SYNPCC7942_RS03015

16. Phosphoribosylglycinamide synthase (PRAGSr), EC 6.3.4.13
   ATP + Glycine + 5-Phospho-beta-D-ribosylamine => ADP C10H12N5O10P2 + N1-(5-Phospho-D-ribosyl)glycinamide + H+ + Phosphate  (cytosol)
   Genes: SYNPCC7942_RS04760

17. Glutamine phosphoribosyldiphosphate amidotransferase (GLUPRT), EC 2.4.2.14
   L-Glutamine + H2O + 5-Phospho-alpha-D-ribose 1-diphosphate => L-Glutamate + Diphosphate + 5-Phospho-beta-D-ribosylamine  (cytosol)
   Genes: SYNPCC7942_RS00020

18. Orotate phosphoribosyltransferase (ORPT), EC 2.4.2.10
   Orotidine 5'-phosphate + Diphosphate <=> Orotate + 5-Phospho-alpha-D-ribose 1-diphosphate  (cytosol)
   Genes: SYNPCC7942_RS13200

19. Orotidine-5'-phosphate decarboxylase (rhea_11596_c), EC 4.1.1.23
   H+ + Orotidine 5'-phosphate => CO2 + UMP C9H11N2O9P  (cytosol)
   Genes: SGL_RS08270

20. CTP synthase (glutamine) (rhea_26426_c), EC 6.3.4.2
   ATP C10H12N5O13P3 + L-Glutamine + H2O + UTP C9H11N2O15P3 => ADP C10H12N5O10P2 + CTP C9H12N3O14P3 + L-Glutamate + 2 H+ + Phosphate  (cytosol)
   Genes: pyrG

21. Phosphoribosylaminoimidazolesuccinocarboxamide synthase (rhea_22628_c), EC 6.3.2.6
   5-amino-1-(5-phospho-D-ribosyl)imidazole-4-carboxylate + L-Aspartate + ATP C10H12N5O13P3 <=> (S)-2-[5-Amino-1-(5-phospho-D-ribosyl)imidazole-4-carboxamido]succinate + ADP C10H12N5O10P2 + H+ + Phosphate  (cytosol)
   Genes: SGL_RS06690

22. Adenylosuccinate lyase (rhea_23920_c), EC 4.3.2.2
   (S)-2-[5-Amino-1-(5-phospho-D-ribosyl)imidazole-4-carboxamido]succinate <=> 5-Amino-1-(5-Phospho-D-ribosyl)imidazole-4-carboxamide + Fumarate  (cytosol)
   Genes: SGL_RS11780

23. Phosphoribosylaminoimidazolecarboxamide formyltransferase (AICART), EC 2.1.2.3
   10-Formyltetrahydrofolate + 5-Amino-1-(5-Phospho-D-ribosyl)imidazole-4-carboxamide => 5-Formamido-1-(5-phospho-D-ribosyl)imidazole-4-carboxamide + 5,6,7,8-Tetrahydrofolate  (cytosol)
   Genes: SYNPCC7942_RS02020

24. Adenylosuccinate lyase (ADSL2r), EC 4.3.2.2
   (S)-2-[5-Amino-1-(5-phospho-D-ribosyl)imidazole-4-carboxamido]succinate <=> 5-Amino-1-(5-Phospho-D-ribosyl)imidazole-4-carboxamide + Fumarate  (cytosol)
   Genes: SYNPCC7942_RS01605

25. Fumarate dependent DHORD (rhea_30059_c), EC 1.3.98.1
   (S)-Dihydroorotate + Fumarate => Orotate C5H3N2O4 + Succinate  (cytosol)
   Genes: SGL_RS16405 or SGL_RS17005

26. Adenylsuccinate lyase (rhea_16853_c), EC 4.3.2.2
   N6-(1,2-Dicarboxyethyl)-AMP <=> AMP C10H12N5O7P + Fumarate  (cytosol)
   Genes: SGL_RS11780

27. Phosphoribosylaminoimidazolesuccinocarboxamide synthase (PRASCSi), EC 6.3.2.6
   5-amino-1-(5-phospho-D-ribosyl)imidazole-4-carboxylate + L-Aspartate + ATP <=> (S)-2-[5-Amino-1-(5-phospho-D-ribosyl)imidazole-4-carboxamido]succinate + ADP C10H12N5O10P2 + H+ + Phosphate  (cytosol)
   Genes: SYNPCC7942_RS04770

28. Adenylosuccinate synthase (rhea_15753_c), EC 6.3.4.4
   L-Aspartate + GTP C10H12N5O14P3 + IMP C10H11N4O8P => N6-(1,2-Dicarboxyethyl)-AMP + GDP C10H12N5O11P2 + 2 H+ + Phosphate  (cytosol)
   Genes: SGL_RS05700

29. Adenylsuccinate lyase (ADSL1r), EC 4.3.2.2
   N6-(1,2-Dicarboxyethyl)-AMP => AMP C10H12N5O7P + Fumarate  (cytosol)
   Genes: SYNPCC7942_RS01605

30. IMP dehydrogenase (rhea_11708_c), EC 1.1.1.205
   H2O + IMP C10H11N4O8P + NAD+ => H+ + NADH + Xanthosine 5'-phosphate  (cytosol)
   Genes: SGL_RS08785

31. GMP synthase (rhea_11680_c), EC 6.3.5.2
   ATP C10H12N5O13P3 + L-Glutamine + H2O + Xanthosine 5'-phosphate => AMP C10H12N5O7P + L-Glutamate + GMP C10H12N5O8P + 2 H+ + Diphosphate  (cytosol)
   Genes: SGL_RS13520

32. GMP synthase (rhea_18301_c), EC 6.3.5.2
   ATP C10H12N5O13P3 + Ammonium + Xanthosine 5'-phosphate => AMP C10H12N5O7P + GMP C10H12N5O8P + 2 H+ + Diphosphate  (cytosol)
   Genes: SGL_RS13520

33. Aspartate carbamoyltransferase (rhea_20013_c), EC 2.1.3.2
   L-Aspartate + Carbamoyl phosphate <=> N-Carbamoyl-L-aspartate + H+ + Phosphate  (cytosol)
   Genes: pyrB

34. Dihydroorotase (rhea_24296_c), EC 3.5.2.3
   (S)-Dihydroorotate + H2O <=> N-Carbamoyl-L-aspartate + H+  (cytosol)
   Genes: SGL_RS03805 or pyrC

35. IMP dehydrogenase (IMPD), EC 1.1.1.205
   H2O + IMP C10H11N4O8P + NAD+ => H+ + NADH + Xanthosine 5'-phosphate  (cytosol)
   Genes: SYNPCC7942_RS09290

36. Dihydoorotic acid dehydrogenase (plastoquinone) (DHORD3um)
   (S)-Dihydroorotate [cytosol] + Plastoquinone [thylakoid membrane] => Orotate [cytosol] + Plastoquinol [thylakoid membrane]
   Genes: SYNPCC7942_RS01475

37. Orotidine-5'-phosphate decarboxylase (OMPDC), EC 4.1.1.23
   H+ + Orotidine 5'-phosphate => CO2 + UMP C9H11N2O9P  (cytosol)
   Genes: SYNPCC7942_RS13055

38. Dihydroorotase (DHORTS), EC 3.5.2.3
   (S)-Dihydroorotate + H2O <=> N-Carbamoyl-L-aspartate + H+  (cytosol)
   Genes: SYNPCC7942_RS02485

39. Aspartate carbamoyltransferase (ASPCT), EC 2.1.3.2
   L-Aspartate + Carbamoyl phosphate <=> N-Carbamoyl-L-aspartate + H+ + Phosphate  (cytosol)
   Genes: SYNPCC7942_RS02475 and SYNPCC7942_RS03430

40. Adenylosuccinate synthase (ADSS), EC 6.3.4.4
   L-Aspartate + GTP C10H12N5O14P3 + IMP C10H11N4O8P => N6-(1,2-Dicarboxyethyl)-AMP + GDP C10H12N5O11P2 + 2 H+ + Phosphate  (cytosol)
   Genes: SYNPCC7942_RS12245

41. CTP synthase (glutamine) (CTPS2), EC 6.3.4.2
   ATP + L-Glutamine + H2O + UTP C9H11N2O15P3 => ADP C10H12N5O10P2 + CTP C9H12N3O14P3 + L-Glutamate + 2 H+ + Phosphate  (cytosol)
   Genes: SYNPCC7942_RS09920

Genes: SGL_RS12840, SGL_RS08270, pyrG, SGL_RS16405, SGL_RS17005, SGL_RS13120, purD, SGL_RS14055, purL, purS, purQ, SGL_RS15145, SGL_RS06690, SGL_RS11780, purH, SGL_RS05700, SGL_RS08785, SGL_RS13520, purT, pyrB, SGL_RS03805, pyrC, SYNPCC7942_RS09290, SYNPCC7942_RS07305, SYNPCC7942_RS01475, SYNPCC7942_RS04925, SYNPCC7942_RS02020, SYNPCC7942_RS04760, SYNPCC7942_RS13055, SYNPCC7942_RS01605, SYNPCC7942_RS02485, SYNPCC7942_RS02255, SYNPCC7942_RS03015, SYNPCC7942_RS02475, SYNPCC7942_RS03430, SYNPCC7942_RS04770, SYNPCC7942_RS00020, SYNPCC7942_RS00960, SYNPCC7942_RS13200, SYNPCC7942_RS12245, SYNPCC7942_RS09920